A KEGG organism pathway
Organism: Eurypyga helias (sunbittern) (Eukaryotes > Animals > Birds > other Neoaves)
Derived from the reference map by orthology, which does not show that the pathway is active here.

[Reaction sequence 1]
Step 1: Acetyl-[acyl-carrier protein] + Malonyl-[acyl-carrier protein] => Acetoacetyl-[acp]. Acetyl-[acyl-carrier protein] + Malonyl-[acyl-carrier protein] <=> Acetoacetyl-[acp] + CO2 + Acyl-carrier protein (R04355, EC 2.3.1.179, 2.3.1.85). Catalysed by fatty acid synthase, animal type: FASN (104510883); 3-oxoacyl-[acyl-carrier-protein] synthase II: OXSM (104503697).
Step 2: Acetoacetyl-[acp] => (3R)-3-Hydroxybutanoyl-[acyl-carrier protein]. (3R)-3-Hydroxybutanoyl-[acyl-carrier protein] + NADP+ <=> Acetoacetyl-[acp] + NADPH + H+ (R04533, EC 2.3.1.85, 1.1.1.-). Catalysed by fatty acid synthase, animal type: FASN; carbonyl reductase 4 / 3-oxoacyl-[acyl-carrier protein] reductase beta subunit: CBR4 (104515497).
Step 3: (3R)-3-Hydroxybutanoyl-[acyl-carrier protein] => But-2-enoyl-[acyl-carrier protein]. (3R)-3-Hydroxybutanoyl-[acyl-carrier protein] <=> But-2-enoyl-[acyl-carrier protein] + H2O (R04428, EC 2.3.1.85). Catalysed by fatty acid synthase, animal type: FASN.
Step 4: But-2-enoyl-[acyl-carrier protein] => Butyryl-[acp]. Butyryl-[acp] + NADP+ <=> But-2-enoyl-[acyl-carrier protein] + NADPH + H+ (R04430, EC 2.3.1.85, 1.3.1.-). Catalysed by fatty acid synthase, animal type: FASN; mitochondrial enoyl-[acyl-carrier protein] reductase / trans-2-enoyl-CoA reductase: MECR (104511893).
Step 5: Butyryl-[acp] + Malonyl-[acyl-carrier protein] => 3-Oxohexanoyl-[acp]. Butyryl-[acp] + Malonyl-[acyl-carrier protein] <=> 3-Oxohexanoyl-[acp] + CO2 + Acyl-carrier protein (R04952, EC 2.3.1.179, 2.3.1.85). Catalysed by fatty acid synthase, animal type: FASN; 3-oxoacyl-[acyl-carrier-protein] synthase II: OXSM.
Step 6: 3-Oxohexanoyl-[acp] => (3R)-3-Hydroxyhexanoyl-[acyl-carrier protein]. (3R)-3-Hydroxyhexanoyl-[acyl-carrier protein] + NADP+ <=> 3-Oxohexanoyl-[acp] + NADPH + H+ (R04953, EC 2.3.1.85, 1.1.1.-). Catalysed by fatty acid synthase, animal type: FASN; carbonyl reductase 4 / 3-oxoacyl-[acyl-carrier protein] reductase beta subunit: CBR4.
Step 7: (3R)-3-Hydroxyhexanoyl-[acyl-carrier protein] => trans-Hex-2-enoyl-[acp]. (3R)-3-Hydroxyhexanoyl-[acyl-carrier protein] <=> trans-Hex-2-enoyl-[acp] + H2O (R04954, EC 2.3.1.85). Catalysed by fatty acid synthase, animal type: FASN.
Step 8: trans-Hex-2-enoyl-[acp] => Hexanoyl-[acp]. Hexanoyl-[acp] + NADP+ <=> trans-Hex-2-enoyl-[acp] + NADPH + H+ (R04956, EC 2.3.1.85, 1.3.1.-). Catalysed by fatty acid synthase, animal type: FASN; mitochondrial enoyl-[acyl-carrier protein] reductase / trans-2-enoyl-CoA reductase: MECR.
Step 9: Hexanoyl-[acp] + Malonyl-[acyl-carrier protein] => 3-Oxooctanoyl-[acp]. Hexanoyl-[acp] + Malonyl-[acyl-carrier protein] <=> 3-Oxooctanoyl-[acp] + CO2 + Acyl-carrier protein (R04957, EC 2.3.1.179, 2.3.1.85). Catalysed by fatty acid synthase, animal type: FASN; 3-oxoacyl-[acyl-carrier-protein] synthase II: OXSM.
Step 10: 3-Oxooctanoyl-[acp] => (3R)-3-Hydroxyoctanoyl-[acyl-carrier protein]. (3R)-3-Hydroxyoctanoyl-[acyl-carrier protein] + NADP+ <=> 3-Oxooctanoyl-[acp] + NADPH + H+ (R04536, EC 2.3.1.85, 1.1.1.-). Catalysed by fatty acid synthase, animal type: FASN; carbonyl reductase 4 / 3-oxoacyl-[acyl-carrier protein] reductase beta subunit: CBR4.
Step 11: (3R)-3-Hydroxyoctanoyl-[acyl-carrier protein] => trans-Oct-2-enoyl-[acp]. (3R)-3-Hydroxyoctanoyl-[acyl-carrier protein] <=> trans-Oct-2-enoyl-[acp] + H2O (R04537, EC 2.3.1.85). Catalysed by fatty acid synthase, animal type: FASN.
Step 12: trans-Oct-2-enoyl-[acp] => Octanoyl-[acp]. Octanoyl-[acp] + NADP+ <=> trans-Oct-2-enoyl-[acp] + NADPH + H+ (R04959, EC 2.3.1.85, 1.3.1.-). Catalysed by fatty acid synthase, animal type: FASN; mitochondrial enoyl-[acyl-carrier protein] reductase / trans-2-enoyl-CoA reductase: MECR.
Step 13: Octanoyl-[acp] + Malonyl-[acyl-carrier protein] => 3-Oxodecanoyl-[acp]. Octanoyl-[acp] + Malonyl-[acyl-carrier protein] <=> 3-Oxodecanoyl-[acp] + CO2 + Acyl-carrier protein (R04960, EC 2.3.1.179, 2.3.1.85). Catalysed by fatty acid synthase, animal type: FASN; 3-oxoacyl-[acyl-carrier-protein] synthase II: OXSM.
Step 14: 3-Oxodecanoyl-[acp] => (3R)-3-Hydroxydecanoyl-[acyl-carrier protein]. (3R)-3-Hydroxydecanoyl-[acyl-carrier protein] + NADP+ <=> 3-Oxodecanoyl-[acp] + NADPH (R04534, EC 2.3.1.85, 1.1.1.-). Catalysed by fatty acid synthase, animal type: FASN; carbonyl reductase 4 / 3-oxoacyl-[acyl-carrier protein] reductase beta subunit: CBR4.
Step 15: (3R)-3-Hydroxydecanoyl-[acyl-carrier protein] => trans-Dec-2-enoyl-[acp]. (3R)-3-Hydroxydecanoyl-[acyl-carrier protein] <=> trans-Dec-2-enoyl-[acp] + H2O (R04535, EC 2.3.1.85). Catalysed by fatty acid synthase, animal type: FASN.
Step 16: trans-Dec-2-enoyl-[acp] => Decanoyl-[acp]. Decanoyl-[acp] + NADP+ <=> trans-Dec-2-enoyl-[acp] + NADPH + H+ (R04962, EC 2.3.1.85, 1.3.1.-). Catalysed by fatty acid synthase, animal type: FASN; mitochondrial enoyl-[acyl-carrier protein] reductase / trans-2-enoyl-CoA reductase: MECR.
Step 17: Decanoyl-[acp] + Malonyl-[acyl-carrier protein] => 3-Oxododecanoyl-[acp]. Decanoyl-[acp] + Malonyl-[acyl-carrier protein] <=> 3-Oxododecanoyl-[acp] + CO2 + Acyl-carrier protein (R04963, EC 2.3.1.179, 2.3.1.85). Catalysed by fatty acid synthase, animal type: FASN; 3-oxoacyl-[acyl-carrier-protein] synthase II: OXSM.
Step 18: 3-Oxododecanoyl-[acp] => (3R)-3-Hydroxydodecanoyl-[acyl-carrier protein]. (3R)-3-Hydroxydodecanoyl-[acyl-carrier protein] + NADP+ <=> 3-Oxododecanoyl-[acp] + NADPH + H+ (R04964, EC 2.3.1.85, 1.1.1.-). Catalysed by fatty acid synthase, animal type: FASN; carbonyl reductase 4 / 3-oxoacyl-[acyl-carrier protein] reductase beta subunit: CBR4.
Step 19: (3R)-3-Hydroxydodecanoyl-[acyl-carrier protein] => trans-Dodec-2-enoyl-[acp]. (3R)-3-Hydroxydodecanoyl-[acyl-carrier protein] <=> trans-Dodec-2-enoyl-[acp] + H2O (R04965, EC 2.3.1.85). Catalysed by fatty acid synthase, animal type: FASN.
Step 20: trans-Dodec-2-enoyl-[acp] => Dodecanoyl-[acyl-carrier protein]. Dodecanoyl-[acyl-carrier protein] + NADP+ <=> trans-Dodec-2-enoyl-[acp] + NADPH + H+ (R04725, EC 2.3.1.85, 1.3.1.-). Catalysed by fatty acid synthase, animal type: FASN; mitochondrial enoyl-[acyl-carrier protein] reductase / trans-2-enoyl-CoA reductase: MECR.
Step 21: Dodecanoyl-[acyl-carrier protein] + Malonyl-[acyl-carrier protein] => 3-Oxotetradecanoyl-[acp]. Dodecanoyl-[acyl-carrier protein] + Malonyl-[acyl-carrier protein] <=> 3-Oxotetradecanoyl-[acp] + CO2 + Acyl-carrier protein (R04726, EC 2.3.1.179, 2.3.1.85). Catalysed by fatty acid synthase, animal type: FASN; 3-oxoacyl-[acyl-carrier-protein] synthase II: OXSM.
Step 22: 3-Oxotetradecanoyl-[acp] => (3R)-3-Hydroxytetradecanoyl-[acyl-carrier protein]. (3R)-3-Hydroxytetradecanoyl-[acyl-carrier protein] + NADP+ <=> 3-Oxotetradecanoyl-[acp] + NADPH + H+ (R04566, EC 2.3.1.85, 1.1.1.-). Catalysed by fatty acid synthase, animal type: FASN; carbonyl reductase 4 / 3-oxoacyl-[acyl-carrier protein] reductase beta subunit: CBR4.
Step 23: (3R)-3-Hydroxytetradecanoyl-[acyl-carrier protein] => trans-Tetradec-2-enoyl-[acp]. (3R)-3-Hydroxytetradecanoyl-[acyl-carrier protein] <=> trans-Tetradec-2-enoyl-[acp] + H2O (R04568, EC 2.3.1.85). Catalysed by fatty acid synthase, animal type: FASN.
Step 24: trans-Tetradec-2-enoyl-[acp] => Tetradecanoyl-[acp]. Tetradecanoyl-[acp] + NADP+ <=> trans-Tetradec-2-enoyl-[acp] + NADPH + H+ (R04967, EC 2.3.1.85, 1.3.1.-). Catalysed by fatty acid synthase, animal type: FASN; mitochondrial enoyl-[acyl-carrier protein] reductase / trans-2-enoyl-CoA reductase: MECR.
Step 25: Tetradecanoyl-[acp] + Malonyl-[acyl-carrier protein] => 3-Oxohexadecanoyl-[acp]. Tetradecanoyl-[acp] + Malonyl-[acyl-carrier protein] <=> 3-Oxohexadecanoyl-[acp] + CO2 + Acyl-carrier protein (R04968, EC 2.3.1.179, 2.3.1.85). Catalysed by fatty acid synthase, animal type: FASN; 3-oxoacyl-[acyl-carrier-protein] synthase II: OXSM.
Step 26: 3-Oxohexadecanoyl-[acp] => (3R)-3-Hydroxypalmitoyl-[acyl-carrier protein]. (3R)-3-Hydroxypalmitoyl-[acyl-carrier protein] + NADP+ <=> 3-Oxohexadecanoyl-[acp] + NADPH + H+ (R04543, EC 2.3.1.85, 1.1.1.-). Catalysed by fatty acid synthase, animal type: FASN; carbonyl reductase 4 / 3-oxoacyl-[acyl-carrier protein] reductase beta subunit: CBR4.
Step 27: (3R)-3-Hydroxypalmitoyl-[acyl-carrier protein] => trans-Hexadec-2-enoyl-[acp]. (3R)-3-Hydroxypalmitoyl-[acyl-carrier protein] <=> trans-Hexadec-2-enoyl-[acp] + H2O (R04544, EC 2.3.1.85). Catalysed by fatty acid synthase, animal type: FASN.
Step 28: trans-Hexadec-2-enoyl-[acp] => Hexadecanoyl-[acp]. Hexadecanoyl-[acp] + NADP+ <=> trans-Hexadec-2-enoyl-[acp] + NADPH + H+ (R04970, EC 2.3.1.85, 1.3.1.-). Catalysed by fatty acid synthase, animal type: FASN; mitochondrial enoyl-[acyl-carrier protein] reductase / trans-2-enoyl-CoA reductase: MECR.

[Reaction sequence 2]
Step 1: Palmitoyl-CoA => trans-Hexadec-2-enoyl-CoA. Palmitoyl-CoA + FAD <=> trans-Hexadec-2-enoyl-CoA + FADH2 (R01279, EC 1.3.3.6, 1.3.8.7, 1.3.8.8). Catalysed by acyl-CoA oxidase: ACOX3 (104503253), ACOX1 (104510309); acyl-CoA dehydrogenase: ACADM (104503767); long-chain-acyl-CoA dehydrogenase: ACADL (104512858).
Step 2: trans-Hexadec-2-enoyl-CoA <=> (S)-3-Hydroxyhexadecanoyl-CoA. (S)-3-Hydroxyhexadecanoyl-CoA <=> trans-Hexadec-2-enoyl-CoA + H2O (R04738, EC 4.2.1.17). Catalysed by enoyl-CoA hydratase / 3-hydroxyacyl-CoA dehydrogenase / 3,2-trans-enoyl-CoA isomerase: EHHADH (104515039).
Step 3: (S)-3-Hydroxyhexadecanoyl-CoA <=> 3-Oxopalmitoyl-CoA. (S)-3-Hydroxyhexadecanoyl-CoA + NAD+ <=> 3-Oxopalmitoyl-CoA + NADH + H+ (R04737, EC 1.1.1.35). Catalysed by 3-hydroxyacyl-CoA dehydrogenase: HADH (104513139); enoyl-CoA hydratase / 3-hydroxyacyl-CoA dehydrogenase / 3,2-trans-enoyl-CoA isomerase: EHHADH.
Step 4: 3-Oxopalmitoyl-CoA <=> Tetradecanoyl-CoA + Acetyl-CoA. Tetradecanoyl-CoA + Acetyl-CoA <=> CoA + 3-Oxopalmitoyl-CoA (R03991, EC 2.3.1.16). Catalysed by acetyl-CoA acyltransferase 2: ACAA2 (104512621); acetyl-CoA acyltransferase: HADHB (104515580); acetyl-CoA acyltransferase 1: ACAA1 (104506874).
Step 5: Tetradecanoyl-CoA => trans-Tetradec-2-enoyl-CoA. Tetradecanoyl-CoA + FAD <=> trans-Tetradec-2-enoyl-CoA + FADH2 (R03990, EC 1.3.3.6, 1.3.8.7, 1.3.8.8). Catalysed by acyl-CoA oxidase: ACOX3, ACOX1; acyl-CoA dehydrogenase: ACADM; long-chain-acyl-CoA dehydrogenase: ACADL.
Step 6: trans-Tetradec-2-enoyl-CoA <=> (S)-3-Hydroxytetradecanoyl-CoA. (S)-3-Hydroxytetradecanoyl-CoA <=> trans-Tetradec-2-enoyl-CoA + H2O (R04740, EC 4.2.1.17). Catalysed by enoyl-CoA hydratase / 3-hydroxyacyl-CoA dehydrogenase / 3,2-trans-enoyl-CoA isomerase: EHHADH.
Step 7: (S)-3-Hydroxytetradecanoyl-CoA <=> 3-Oxotetradecanoyl-CoA. (S)-3-Hydroxytetradecanoyl-CoA + NAD+ <=> 3-Oxotetradecanoyl-CoA + NADH (R04739, EC 1.1.1.35). Catalysed by 3-hydroxyacyl-CoA dehydrogenase: HADH; enoyl-CoA hydratase / 3-hydroxyacyl-CoA dehydrogenase / 3,2-trans-enoyl-CoA isomerase: EHHADH.
Step 8: 3-Oxotetradecanoyl-CoA <=> Lauroyl-CoA + Acetyl-CoA. Lauroyl-CoA + Acetyl-CoA <=> CoA + 3-Oxotetradecanoyl-CoA (R03858, EC 2.3.1.16). Catalysed by acetyl-CoA acyltransferase 2: ACAA2; acetyl-CoA acyltransferase: HADHB; acetyl-CoA acyltransferase 1: ACAA1.
Step 9: Lauroyl-CoA => 2-trans-Dodecenoyl-CoA. Lauroyl-CoA + FAD <=> 2-trans-Dodecenoyl-CoA + FADH2 (R03857, EC 1.3.3.6, 1.3.8.7, 1.3.8.8). Catalysed by acyl-CoA oxidase: ACOX3, ACOX1; acyl-CoA dehydrogenase: ACADM; long-chain-acyl-CoA dehydrogenase: ACADL.
Step 10: 2-trans-Dodecenoyl-CoA <=> (S)-3-Hydroxydodecanoyl-CoA. (S)-3-Hydroxydodecanoyl-CoA <=> 2-trans-Dodecenoyl-CoA + H2O (R04170, EC 4.2.1.17). Catalysed by enoyl-CoA hydratase / 3-hydroxyacyl-CoA dehydrogenase / 3,2-trans-enoyl-CoA isomerase: EHHADH.
Step 11: (S)-3-Hydroxydodecanoyl-CoA <=> 3-Oxododecanoyl-CoA. (S)-3-Hydroxydodecanoyl-CoA + NAD+ <=> 3-Oxododecanoyl-CoA + NADH + H+ (R04741, EC 1.1.1.35). Catalysed by 3-hydroxyacyl-CoA dehydrogenase: HADH; enoyl-CoA hydratase / 3-hydroxyacyl-CoA dehydrogenase / 3,2-trans-enoyl-CoA isomerase: EHHADH.
Step 12: 3-Oxododecanoyl-CoA <=> Decanoyl-CoA + Acetyl-CoA. Decanoyl-CoA + Acetyl-CoA <=> CoA + 3-Oxododecanoyl-CoA (R04742, EC 2.3.1.16). Catalysed by acetyl-CoA acyltransferase 2: ACAA2; acetyl-CoA acyltransferase: HADHB; acetyl-CoA acyltransferase 1: ACAA1.
Step 13: Decanoyl-CoA => trans-Dec-2-enoyl-CoA. Decanoyl-CoA + FAD <=> trans-Dec-2-enoyl-CoA + FADH2 (R04754, EC 1.3.3.6, 1.3.8.7, 1.3.8.8). Catalysed by acyl-CoA oxidase: ACOX3, ACOX1; acyl-CoA dehydrogenase: ACADM; long-chain-acyl-CoA dehydrogenase: ACADL.
Step 14: trans-Dec-2-enoyl-CoA <=> (S)-Hydroxydecanoyl-CoA. (S)-Hydroxydecanoyl-CoA <=> trans-Dec-2-enoyl-CoA + H2O (R04744, EC 4.2.1.17). Catalysed by enoyl-CoA hydratase / 3-hydroxyacyl-CoA dehydrogenase / 3,2-trans-enoyl-CoA isomerase: EHHADH.
Step 15: (S)-Hydroxydecanoyl-CoA <=> 3-Oxodecanoyl-CoA. (S)-Hydroxydecanoyl-CoA + NAD+ <=> 3-Oxodecanoyl-CoA + NADH + H+ (R04743, EC 1.1.1.35). Catalysed by 3-hydroxyacyl-CoA dehydrogenase: HADH; enoyl-CoA hydratase / 3-hydroxyacyl-CoA dehydrogenase / 3,2-trans-enoyl-CoA isomerase: EHHADH.
Step 16: 3-Oxodecanoyl-CoA <=> Octanoyl-CoA + Acetyl-CoA. Octanoyl-CoA + Acetyl-CoA <=> CoA + 3-Oxodecanoyl-CoA (R03778, EC 2.3.1.16). Catalysed by acetyl-CoA acyltransferase 2: ACAA2; acetyl-CoA acyltransferase: HADHB; acetyl-CoA acyltransferase 1: ACAA1.
Step 17: Octanoyl-CoA => trans-Oct-2-enoyl-CoA. Octanoyl-CoA + FAD <=> trans-Oct-2-enoyl-CoA + FADH2 (R03777, EC 1.3.3.6, 1.3.8.7, 1.3.8.8). Catalysed by acyl-CoA oxidase: ACOX3, ACOX1; acyl-CoA dehydrogenase: ACADM; long-chain-acyl-CoA dehydrogenase: ACADL.
Step 18: trans-Oct-2-enoyl-CoA <=> (S)-3-Hydroxyoctanoyl-CoA. (S)-3-Hydroxyoctanoyl-CoA <=> trans-Oct-2-enoyl-CoA + H2O (R04746, EC 4.2.1.17). Catalysed by enoyl-CoA hydratase / 3-hydroxyacyl-CoA dehydrogenase / 3,2-trans-enoyl-CoA isomerase: EHHADH.
Step 19: (S)-3-Hydroxyoctanoyl-CoA <=> 3-Oxooctanoyl-CoA. (S)-3-Hydroxyoctanoyl-CoA + NAD+ <=> 3-Oxooctanoyl-CoA + NADH + H+ (R04745, EC 1.1.1.35). Catalysed by 3-hydroxyacyl-CoA dehydrogenase: HADH; enoyl-CoA hydratase / 3-hydroxyacyl-CoA dehydrogenase / 3,2-trans-enoyl-CoA isomerase: EHHADH.
Step 20: 3-Oxooctanoyl-CoA <=> Hexanoyl-CoA + Acetyl-CoA. Hexanoyl-CoA + Acetyl-CoA <=> CoA + 3-Oxooctanoyl-CoA (R04747, EC 2.3.1.16). Catalysed by acetyl-CoA acyltransferase 2: ACAA2; acetyl-CoA acyltransferase: HADHB; acetyl-CoA acyltransferase 1: ACAA1.
Step 21: Hexanoyl-CoA => trans-Hex-2-enoyl-CoA. Hexanoyl-CoA + FAD <=> trans-Hex-2-enoyl-CoA + FADH2 (R04751, EC 1.3.3.6, 1.3.8.1, 1.3.8.5, 1.3.8.7, 1.3.8.8). Catalysed by acyl-CoA oxidase: ACOX3, ACOX1; butyryl-CoA dehydrogenase: 104514991; acyl-CoA dehydrogenase: ACADM; long-chain-acyl-CoA dehydrogenase: ACADL; short-chain 2-methylacyl-CoA dehydrogenase: ACADSB (104503990).
Step 22: trans-Hex-2-enoyl-CoA <=> (S)-Hydroxyhexanoyl-CoA. (S)-Hydroxyhexanoyl-CoA <=> trans-Hex-2-enoyl-CoA + H2O (R04749, EC 4.2.1.17). Catalysed by enoyl-CoA hydratase / 3-hydroxyacyl-CoA dehydrogenase / 3,2-trans-enoyl-CoA isomerase: EHHADH.
Step 23: (S)-Hydroxyhexanoyl-CoA <=> 3-Oxohexanoyl-CoA. (S)-Hydroxyhexanoyl-CoA + NAD+ <=> 3-Oxohexanoyl-CoA + NADH + H+ (R04748, EC 1.1.1.35). Catalysed by 3-hydroxyacyl-CoA dehydrogenase: HADH; enoyl-CoA hydratase / 3-hydroxyacyl-CoA dehydrogenase / 3,2-trans-enoyl-CoA isomerase: EHHADH.
Step 24: 3-Oxohexanoyl-CoA <=> Butanoyl-CoA + Acetyl-CoA. Acetyl-CoA + Butanoyl-CoA <=> CoA + 3-Oxohexanoyl-CoA (R01177, EC 2.3.1.16, 2.3.1.9). Catalysed by acetyl-CoA C-acetyltransferase: ACAT2 (104503398), ACAT1 (104508317); acetyl-CoA acyltransferase 2: ACAA2; acetyl-CoA acyltransferase: HADHB; acetyl-CoA acyltransferase 1: ACAA1.
Step 25: Butanoyl-CoA <=> Crotonoyl-CoA. Butanoyl-CoA + FAD <=> FADH2 + Crotonoyl-CoA (R01175, EC 1.3.3.6, 1.3.8.1, 1.3.8.7). Catalysed by acyl-CoA oxidase: ACOX3, ACOX1; butyryl-CoA dehydrogenase: 104514991; acyl-CoA dehydrogenase: ACADM; short-chain 2-methylacyl-CoA dehydrogenase: ACADSB.
Step 26: Crotonoyl-CoA <=> (S)-3-Hydroxybutanoyl-CoA. (S)-3-Hydroxybutanoyl-CoA <=> Crotonoyl-CoA + H2O (R03026, EC 4.2.1.17). Catalysed by enoyl-CoA hydratase / 3-hydroxyacyl-CoA dehydrogenase / 3,2-trans-enoyl-CoA isomerase: EHHADH.
Step 27: (S)-3-Hydroxybutanoyl-CoA <=> Acetoacetyl-CoA. (S)-3-Hydroxybutanoyl-CoA + NAD+ <=> Acetoacetyl-CoA + NADH + H+ (R01975, EC 1.1.1.35). Catalysed by 3-hydroxyacyl-CoA dehydrogenase: HADH; enoyl-CoA hydratase / 3-hydroxyacyl-CoA dehydrogenase / 3,2-trans-enoyl-CoA isomerase: EHHADH.
Step 28: Acetoacetyl-CoA <=> Acetyl-CoA. 2 Acetyl-CoA <=> CoA + Acetoacetyl-CoA (R00238, EC 2.3.1.16, 2.3.1.9). Catalysed by acetyl-CoA C-acetyltransferase: ACAT2, ACAT1; acetyl-CoA acyltransferase 2: ACAA2; acetyl-CoA acyltransferase: HADHB; acetyl-CoA acyltransferase 1: ACAA1.

[Reaction sequence 3]
Step 1: Acetyl-CoA => Malonyl-CoA. ATP + Acetyl-CoA + HCO3- <=> ADP + Orthophosphate + Malonyl-CoA (R00742, EC 6.4.1.2). Catalysed by acetyl-CoA carboxylase / biotin carboxylase 1: ACACA (104506106).
Step 2: Malonyl-CoA => Malonyl-[acyl-carrier protein]. Malonyl-CoA + Acyl-carrier protein <=> CoA + Malonyl-[acyl-carrier protein] (R01626, EC 2.3.1.39, 2.3.1.85). Catalysed by [acyl-carrier-protein] S-malonyltransferase: MCAT (104502821); fatty acid synthase, animal type: FASN.
Step 3: From the substrate of step 1: Acetyl-CoA => Acetyl-[acyl-carrier protein]. Acetyl-CoA + Acyl-carrier protein <=> CoA + Acetyl-[acyl-carrier protein] (R01624, EC 2.3.1.85). Catalysed by fatty acid synthase, animal type: FASN.
Step 4: Acetyl-[acyl-carrier protein] + Malonyl-[acyl-carrier protein] => Acetoacetyl-[acp]. Reaction R04355 (FASN, OXSM), as in step 1 of reaction sequence 1.

[Reaction sequence 4 (genes listed for only part of it)]
Step 1: Acyl-CoA + Acetyl-CoA => 3-Oxoacyl-CoA. Acyl-CoA + Acetyl-CoA <=> CoA + 3-Oxoacyl-CoA (R00391, EC 2.3.1.16). Catalysed by acetyl-CoA acyltransferase 2: ACAA2; acetyl-CoA acyltransferase: HADHB.
Step 2: 3-Oxoacyl-CoA => (3S)-3-Hydroxyacyl-CoA. (3S)-3-Hydroxyacyl-CoA + NAD+ <=> 3-Oxoacyl-CoA + NADH + H+ (R01778, EC 1.1.1.35). Catalysed by 3-hydroxyacyl-CoA dehydrogenase: HADH.
Step 3: (3S)-3-Hydroxyacyl-CoA => trans-2,3-Dehydroacyl-CoA. Reaction R02685. No gene is listed for this step.
Step 4: trans-2,3-Dehydroacyl-CoA => Acyl-CoA. Acyl-CoA + NADP+ <=> trans-2,3-Dehydroacyl-CoA + NADPH + H+ (R07162, EC 1.3.1.38). Catalysed by mitochondrial enoyl-[acyl-carrier protein] reductase / trans-2-enoyl-CoA reductase: MECR.
Step 5: From the substrate of step 1: Butanoyl-CoA + Acetyl-CoA <=> 3-Oxohexanoyl-CoA. Reaction R01177 (ACAT2, ACAT1, ACAA2, HADHB, ACAA1), as in step 24 of reaction sequence 2.
Step 6: 3-Oxohexanoyl-CoA <=> (S)-Hydroxyhexanoyl-CoA. Reaction R04748 (HADH, EHHADH), as in step 23 of reaction sequence 2.
Step 7: (S)-Hydroxyhexanoyl-CoA <=> trans-Hex-2-enoyl-CoA. Reaction R04749 (EHHADH), as in step 22 of reaction sequence 2.
Step 8: trans-Hex-2-enoyl-CoA => Hexanoyl-CoA. trans-Hex-2-enoyl-CoA + NADPH + H+ <=> Hexanoyl-CoA + NADP+ (R06985, EC 1.3.1.38). Catalysed by mitochondrial enoyl-[acyl-carrier protein] reductase / trans-2-enoyl-CoA reductase: MECR.
Step 9: Hexanoyl-CoA + Acetyl-CoA <=> 3-Oxooctanoyl-CoA. Reaction R04747 (ACAA2, HADHB, ACAA1), as in step 20 of reaction sequence 2.
Step 10: 3-Oxooctanoyl-CoA <=> (S)-3-Hydroxyoctanoyl-CoA. Reaction R04745 (HADH, EHHADH), as in step 19 of reaction sequence 2.
Step 11: (S)-3-Hydroxyoctanoyl-CoA <=> trans-Oct-2-enoyl-CoA. Reaction R04746 (EHHADH), as in step 18 of reaction sequence 2.
Step 12: trans-Oct-2-enoyl-CoA => Octanoyl-CoA. Octanoyl-CoA + NADP+ <=> trans-Oct-2-enoyl-CoA + NADPH + H+ (R03776, EC 1.3.1.38). Catalysed by mitochondrial enoyl-[acyl-carrier protein] reductase / trans-2-enoyl-CoA reductase: MECR.
Step 13: Octanoyl-CoA + Acetyl-CoA <=> 3-Oxodecanoyl-CoA. Reaction R03778 (ACAA2, HADHB, ACAA1), as in step 16 of reaction sequence 2.
Step 14: 3-Oxodecanoyl-CoA <=> (S)-Hydroxydecanoyl-CoA. Reaction R04743 (HADH, EHHADH), as in step 15 of reaction sequence 2.
Step 15: (S)-Hydroxydecanoyl-CoA <=> trans-Dec-2-enoyl-CoA. Reaction R04744 (EHHADH), as in step 14 of reaction sequence 2.
Step 16: trans-Dec-2-enoyl-CoA => Decanoyl-CoA. Decanoyl-CoA + NADP+ <=> trans-Dec-2-enoyl-CoA + NADPH + H+ (R04753, EC 1.3.1.38). Catalysed by mitochondrial enoyl-[acyl-carrier protein] reductase / trans-2-enoyl-CoA reductase: MECR.
Step 17: Decanoyl-CoA + Acetyl-CoA <=> 3-Oxododecanoyl-CoA. Reaction R04742 (ACAA2, HADHB, ACAA1), as in step 12 of reaction sequence 2.
Step 18: 3-Oxododecanoyl-CoA <=> (S)-3-Hydroxydodecanoyl-CoA. Reaction R04741 (HADH, EHHADH), as in step 11 of reaction sequence 2.
Step 19: (S)-3-Hydroxydodecanoyl-CoA <=> 2-trans-Dodecenoyl-CoA. Reaction R04170 (EHHADH), as in step 10 of reaction sequence 2.
Step 20: 2-trans-Dodecenoyl-CoA => Lauroyl-CoA. Lauroyl-CoA + NADP+ <=> 2-trans-Dodecenoyl-CoA + NADPH + H+ (R03856, EC 1.3.1.38). Catalysed by mitochondrial enoyl-[acyl-carrier protein] reductase / trans-2-enoyl-CoA reductase: MECR.
Step 21: Lauroyl-CoA + Acetyl-CoA <=> 3-Oxotetradecanoyl-CoA. Reaction R03858 (ACAA2, HADHB, ACAA1), as in step 8 of reaction sequence 2.
Step 22: 3-Oxotetradecanoyl-CoA <=> (S)-3-Hydroxytetradecanoyl-CoA. Reaction R04739 (HADH, EHHADH), as in step 7 of reaction sequence 2.
Step 23: (S)-3-Hydroxytetradecanoyl-CoA <=> trans-Tetradec-2-enoyl-CoA. Reaction R04740 (EHHADH), as in step 6 of reaction sequence 2.
Step 24: trans-Tetradec-2-enoyl-CoA => Tetradecanoyl-CoA. Tetradecanoyl-CoA + NADP+ <=> trans-Tetradec-2-enoyl-CoA + NADPH + H+ (R03989, EC 1.3.1.38). Catalysed by mitochondrial enoyl-[acyl-carrier protein] reductase / trans-2-enoyl-CoA reductase: MECR.
Step 25: Tetradecanoyl-CoA + Acetyl-CoA <=> 3-Oxopalmitoyl-CoA. Reaction R03991 (ACAA2, HADHB, ACAA1), as in step 4 of reaction sequence 2.
Step 26: 3-Oxopalmitoyl-CoA <=> (S)-3-Hydroxyhexadecanoyl-CoA. Reaction R04737 (HADH, EHHADH), as in step 3 of reaction sequence 2.
Step 27: (S)-3-Hydroxyhexadecanoyl-CoA <=> trans-Hexadec-2-enoyl-CoA. Reaction R04738 (EHHADH), as in step 2 of reaction sequence 2.
Step 28: trans-Hexadec-2-enoyl-CoA => Palmitoyl-CoA. Palmitoyl-CoA + NADP+ <=> trans-Hexadec-2-enoyl-CoA + NADPH + H+ (R01278, EC 1.3.1.38). Catalysed by mitochondrial enoyl-[acyl-carrier protein] reductase / trans-2-enoyl-CoA reductase: MECR.

[Reaction sequence 5 (genes listed for only part of it)]
Step 1: (6Z,9Z,12Z,15Z,18Z,21Z)-Tetracosahexaenoyl-CoA => (2E,6Z,9Z,12Z,15Z,18Z,21Z)-Tetracosaheptaenoyl-CoA. (6Z,9Z,12Z,15Z,18Z,21Z)-Tetracosahexaenoyl-CoA + Oxygen <=> (2E,6Z,9Z,12Z,15Z,18Z,21Z)-Tetracosaheptaenoyl-CoA + Hydrogen peroxide (R07934, EC 1.3.3.6). Catalysed by acyl-CoA oxidase: ACOX3, ACOX1.
Step 2: (2E,6Z,9Z,12Z,15Z,18Z,21Z)-Tetracosaheptaenoyl-CoA => (3R,6Z,9Z,12Z,15Z,18Z,21Z)-3-Hydroxytetracosahexaenoyl-CoA. Reaction R07935. No gene is listed for this step.
Step 3: (3R,6Z,9Z,12Z,15Z,18Z,21Z)-3-Hydroxytetracosahexaenoyl-CoA => (6Z,9Z,12Z,15Z,18Z,21Z)-3-Oxotetracosahexaenoyl-CoA. Reaction R07936. No gene is listed for this step.
Step 4: (6Z,9Z,12Z,15Z,18Z,21Z)-3-Oxotetracosahexaenoyl-CoA => (4Z,7Z,10Z,13Z,16Z,19Z)-Docosahexaenoyl-CoA. (4Z,7Z,10Z,13Z,16Z,19Z)-Docosahexaenoyl-CoA + Acetyl-CoA <=> CoA + (6Z,9Z,12Z,15Z,18Z,21Z)-3-Oxotetracosahexaenoyl-CoA (R07937, EC 2.3.1.16, 2.3.1.176). Catalysed by acetyl-CoA acyltransferase 1: ACAA1; sterol carrier protein 2: 104502811.
Step 5: New starting compound: (6Z,9Z,12Z,15Z,18Z)-Tetracosapentaenoyl-CoA => (2E,6Z,9Z,12Z,15Z,18Z)-Tetracosahexaenoyl-CoA. (6Z,9Z,12Z,15Z,18Z)-Tetracosapentaenoyl-CoA + Oxygen <=> (2E,6Z,9Z,12Z,15Z,18Z)-Tetracosahexaenoyl-CoA + Hydrogen peroxide (R07950, EC 1.3.3.6). Catalysed by acyl-CoA oxidase: ACOX3, ACOX1.
Step 6: (2E,6Z,9Z,12Z,15Z,18Z)-Tetracosahexaenoyl-CoA => (3R,6Z,9Z,12Z,15Z,18Z)-3-Hydroxytetracosapentaenoyl-CoA. Reaction R07951. No gene is listed for this step.
Step 7: (3R,6Z,9Z,12Z,15Z,18Z)-3-Hydroxytetracosapentaenoyl-CoA => (6Z,9Z,12Z,15Z,18Z)-3-Oxotetracosapentaenoyl-CoA. Reaction R07952. No gene is listed for this step.
Step 8: (6Z,9Z,12Z,15Z,18Z)-3-Oxotetracosapentaenoyl-CoA => (4Z,7Z,10Z,13Z,16Z)-Docosapentaenoyl-CoA. (4Z,7Z,10Z,13Z,16Z)-Docosapentaenoyl-CoA + Acetyl-CoA <=> CoA + (6Z,9Z,12Z,15Z,18Z)-3-Oxotetracosapentaenoyl-CoA (R07953, EC 2.3.1.16, 2.3.1.176). Catalysed by acetyl-CoA acyltransferase 1: ACAA1; sterol carrier protein 2: 104502811.

[Further reactions]
* Hexadecanoic acid => Palmitoyl-CoA. ATP + Hexadecanoic acid + CoA <=> AMP + Palmitoyl-CoA + Diphosphate (R01280, EC 6.2.1.3). Catalysed by long-chain-fatty-acid---CoA ligase: ACSL5 (104507023), ACSL3 (104512030), ACSL6 (104512687), 104513907, ACSL1 (104515148); long-chain-fatty-acid---CoA ligase: ACSBG2 (104511593), ACSBG1 (104517126).
* Hexadecanoyl-[acp] => Hexadecanoic acid. Hexadecanoyl-[acp] + H2O <=> Acyl-carrier protein + Hexadecanoic acid (R01706, EC 2.3.1.85). Catalysed by fatty acid synthase, animal type: FASN.
* Hexadecanoyl-[acp] => 3-Oxostearoyl-[acp]. Hexadecanoyl-[acp] + Malonyl-[acyl-carrier protein] <=> 3-Oxostearoyl-[acp] + Acyl-carrier protein + CO2 (R07762, EC 2.3.1.179, 2.3.1.199). Catalysed by 3-oxoacyl-[acyl-carrier-protein] synthase II: OXSM; elongation of very long chain fatty acids protein 6: 104516803.
* Palmitoyl-CoA => Hexadecanoic acid. Palmitoyl-CoA + H2O <=> CoA + Hexadecanoic acid (R01274, EC 3.1.2.22). Catalysed by palmitoyl-protein thioesterase: PPT1 (104503621).
* Palmitoyl-CoA => 3-Oxostearoyl-CoA. Malonyl-CoA + Palmitoyl-CoA <=> 3-Oxostearoyl-CoA + CoA + CO2 (R07758, EC 2.3.1.199). Catalysed by elongation of very long chain fatty acids protein 6: 104516803.
* 3-Oxostearoyl-CoA => 3-Hydroxyoctadecanoyl-CoA. 3-Oxostearoyl-CoA + NADPH + H+ <=> 3-Hydroxyoctadecanoyl-CoA + NADP+ (R07759, EC 1.1.1.330). Catalysed by 17beta-estradiol 17-dehydrogenase / very-long-chain 3-oxoacyl-CoA reductase: HSD17B12 (104504894).
* 3-Hydroxyoctadecanoyl-CoA => (2E)-Octadecenoyl-CoA. 3-Hydroxyoctadecanoyl-CoA <=> (2E)-Octadecenoyl-CoA + H2O (R07760, EC 4.2.1.134). Catalysed by very-long-chain (3R)-3-hydroxyacyl-CoA dehydratase: HACD2 (104511942), HACD1 (104513577), HACD4 (104517037), HACD3 (104517122).
* (2E)-Octadecenoyl-CoA => Stearoyl-CoA. (2E)-Octadecenoyl-CoA + NADPH + H+ <=> Stearoyl-CoA + NADP+ (R07761, EC 1.3.1.93). Catalysed by very-long-chain enoyl-CoA reductase: TECR (104504550).
* Links Stearoyl-CoA and Oleoyl-CoA. Stearoyl-CoA + 2 Ferrocytochrome b5 + Oxygen + 2 H+ <=> Oleoyl-CoA + 2 Ferricytochrome b5 + 2 H2O (R02222, EC 1.14.19.1). Catalysed by stearoyl-CoA desaturase (Delta-9 desaturase): SCD (104507034), SCD5 (104516879).
* Linoleoyl-CoA => gamma-Linolenoyl-CoA. Linoleoyl-CoA + 2 Ferrocytochrome b5 + Oxygen + 2 H+ <=> gamma-Linolenoyl-CoA + 2 Ferricytochrome b5 + 2 H2O (R03814, EC 1.14.19.3). Catalysed by acyl-CoA 6-desaturase (Delta-6 desaturase): 104504871.
* (9Z,12Z,15Z)-Octadecatrienoyl-CoA => (6Z,9Z,12Z,15Z)-Octadecatetraenoyl-CoA. (9Z,12Z,15Z)-Octadecatrienoyl-CoA + 2 Ferrocytochrome b5 + Oxygen + 2 H+ <=> (6Z,9Z,12Z,15Z)-Octadecatetraenoyl-CoA + 2 Ferricytochrome b5 + 2 H2O (R07933, EC 1.14.19.3). Catalysed by acyl-CoA 6-desaturase (Delta-6 desaturase): 104504871.
* Oleoyl-CoA => (6Z,9Z)-Octadecadienoyl-CoA. Oleoyl-CoA + 2 Ferrocytochrome b5 + Oxygen + 2 H+ <=> (6Z,9Z)-Octadecadienoyl-CoA + 2 Ferricytochrome b5 + 2 H2O (R12167, EC 1.14.19.3). Catalysed by acyl-CoA 6-desaturase (Delta-6 desaturase): 104504871.
* L-Palmitoylcarnitine => Palmitoyl-CoA. Palmitoyl-CoA + L-Carnitine <=> CoA + L-Palmitoylcarnitine (R01923, EC 2.3.1.21). Catalysed by carnitine O-palmitoyltransferase 1, liver isoform: CPT1A (104514998); carnitine O-palmitoyltransferase 2: CPT2 (104517137).
* (9Z,12Z,15Z,18Z,21Z)-Tetracosapentaenoyl-CoA => (6Z,9Z,12Z,15Z,18Z,21Z)-Tetracosahexaenoyl-CoA. (9Z,12Z,15Z,18Z,21Z)-Tetracosapentaenoyl-CoA + 2 Ferrocytochrome b5 + Oxygen + 2 H+ <=> (6Z,9Z,12Z,15Z,18Z,21Z)-Tetracosahexaenoyl-CoA + 2 Ferricytochrome b5 + 2 H2O (R11110, EC 1.14.19.3). Catalysed by acyl-CoA 6-desaturase (Delta-6 desaturase): 104504871.
* (9Z,12Z,15Z,18Z)-Tetracosatetraenoyl-CoA => (6Z,9Z,12Z,15Z,18Z)-Tetracosapentaenoyl-CoA. (9Z,12Z,15Z,18Z)-Tetracosatetraenoyl-CoA + 2 Ferrocytochrome b5 + Oxygen + 2 H+ <=> (6Z,9Z,12Z,15Z,18Z)-Tetracosapentaenoyl-CoA + 2 Ferricytochrome b5 + 2 H2O (R11111, EC 1.14.19.3). Catalysed by acyl-CoA 6-desaturase (Delta-6 desaturase): 104504871.
* Icosenoyl-CoA => (8Z,11Z)-Icosadienoyl-CoA. Icosenoyl-CoA + 2 Ferrocytochrome b5 + Oxygen + 2 H+ <=> (8Z,11Z)-Icosadienoyl-CoA + 2 Ferricytochrome b5 + 2 H2O (R12168, EC 1.14.19.3). Catalysed by acyl-CoA 6-desaturase (Delta-6 desaturase): 104504871.
* (8Z,11Z)-Icosadienoyl-CoA => (5Z,8Z,11Z)-Icosatrienoyl-CoA. (8Z,11Z)-Icosadienoyl-CoA + 2 Ferrocytochrome b5 + Oxygen + 2 H+ <=> (5Z,8Z,11Z)-Icosatrienoyl-CoA + 2 Ferricytochrome b5 + 2 H2O (R12169, EC 1.14.19.44). Catalysed by acyl-CoA (8-3)-desaturase (Delta-5 desaturase): 104502732, 104504142, 104505341.
* (11Z,14Z,17Z)-Icosatrienoyl-CoA => (8Z,11Z,14Z,17Z)-Icosatetraenoyl-CoA. (11Z,14Z,17Z)-Icosatrienoyl-CoA + 2 Ferrocytochrome b5 + Oxygen + 2 H+ <=> (8Z,11Z,14Z,17Z)-Icosatetraenoyl-CoA + 2 Ferricytochrome b5 + 2 H2O (R12170, EC 1.14.19.3). Catalysed by acyl-CoA 6-desaturase (Delta-6 desaturase): 104504871.
* (8Z,11Z,14Z,17Z)-Icosatetraenoyl-CoA => (5Z,8Z,11Z,14Z,17Z)-Icosapentaenoyl-CoA. (8Z,11Z,14Z,17Z)-Icosatetraenoyl-CoA + 2 Ferrocytochrome b5 + Oxygen + 2 H+ <=> (5Z,8Z,11Z,14Z,17Z)-Icosapentaenoyl-CoA + 2 Ferricytochrome b5 + 2 H2O (R11060, EC 1.14.19.44). Catalysed by acyl-CoA (8-3)-desaturase (Delta-5 desaturase): 104502732, 104504142, 104505341.
* (11Z,14Z)-Icosadienoyl-CoA => 8,11,14-Eicosatrienoyl-CoA. (11Z,14Z)-Icosadienoyl-CoA + 2 Ferrocytochrome b5 + Oxygen + 2 H+ <=> 8,11,14-Eicosatrienoyl-CoA + 2 Ferricytochrome b5 + 2 H2O (R12171, EC 1.14.19.3). Catalysed by acyl-CoA 6-desaturase (Delta-6 desaturase): 104504871.
* 8,11,14-Eicosatrienoyl-CoA => Arachidonyl-CoA. 8,11,14-Eicosatrienoyl-CoA + 2 Ferrocytochrome b5 + Oxygen + 2 H+ <=> Arachidonyl-CoA + 2 Ferricytochrome b5 + 2 H2O (R11059, EC 1.14.19.44). Catalysed by acyl-CoA (8-3)-desaturase (Delta-5 desaturase): 104502732, 104504142, 104505341.
* Malonate => Malonyl-CoA. ATP + Malonate + CoA <=> AMP + Diphosphate + Malonyl-CoA (R12300, EC 6.2.1.76, 6.2.1.-). Catalysed by malonyl-CoA/methylmalonyl-CoA synthetase: ACSF3 (104509138).

[Other genes on the map]
* ELOVL2 (104504637): elongation of very long chain fatty acids protein 2 [K10205; EC 2.3.1.199]
* ELOVL5 (104514699): elongation of very long chain fatty acids protein 5 [K10244; EC 2.3.1.199]
* ELOVL1 (104513659): elongation of very long chain fatty acids protein 1 isoform X1 [K10247; EC 2.3.1.199]
* 104504063: elongation of very long chain fatty acids protein 4-like [K10249; EC 2.3.1.199]
* ELOVL7 (104508230): elongation of very long chain fatty acids protein 7 [K10250; EC 2.3.1.199]

The pathway described above: Fatty acid metabolism - Eurypyga helias (sunbittern)
KEGG pathway ehs01212
Class: Pathway map

[Modules complete in this genome]
* beta-Oxidation, acyl-CoA synthesis (M00086)
* Fatty acid elongation in endoplasmic reticulum (M00415)
* Fatty acid biosynthesis, initiation (M00082)
* Fatty acid biosynthesis, elongation (M00083)
* beta-Oxidation (M00087)

[Related pathways]
* Citrate cycle (TCA cycle)
